CC (cumbof/muODE): TCA cycle V (2-oxoglutarate synthase)
Organism: an organism or community that the file does not name
25 reactions and 5 genes.

1. acetyl-CoA:oxaloacetate C-acetyltransferase (thioester-hydrolysing), EC 2.3.3.3, 2.3.3.16, 2.3.3.1
   H2O + Acetyl-CoA + Oxaloacetate -> H+ + CoA + Citrate  (cytosol)
   Genes: CP102277_1_1362
   KEGG R00351; MetaNetX MNXR96920

2. citrate hydroxymutase, EC 4.2.1.3
   Citrate <-> Isocitrate  (cytosol)
   Genes: CP102277_1_3077 or CP102277_1_834
   KEGG R01324; MetaNetX MNXR95384

3. Isocitrate:NADP+ oxidoreductase (decarboxylating), EC 1.1.1.42
   NADP + Isocitrate -> CO2 + NADPH + 2-Oxoglutarate  (cytosol)
   Genes: CP102277_1_1364
   KEGG R00267; MetaNetX MNXR100781

4. Isocitrate:NADP+ oxidoreductase (decarboxylating), EC 1.1.1.42
   NADP + Isocitrate <-> H+ + NADPH + Oxalosuccinate  (cytosol)
   Genes: CP102277_1_1364
   KEGG R01899; MetaNetX MNXR105340

5. oxalosuccinate carboxy-lyase (2-oxoglutarate-forming), EC 1.1.1.42
   H+ + Oxalosuccinate -> CO2 + 2-Oxoglutarate  (cytosol)
   Genes: CP102277_1_1364
   KEGG R00268; MetaNetX MNXR105305

6. Isocitrate:NADP+ oxidoreductase, EC 1.1.1.42
   NADP + D-threo-Isocitric acid <-> H+ + NADPH + Oxalosuccinate  (cytosol)
   Genes: CP102277_1_1364

7. Isocitrate:NADP+ oxidoreductase, EC 1.1.1.42
   NADP + D-erythro-Isocitric acid <-> H+ + NADPH + Oxalosuccinate  (cytosol)
   Genes: CP102277_1_1364

8. isocitrate hydro-lyase (cis-aconitate-forming), EC 4.2.1.3
   Isocitrate <-> H2O + cis-Aconitate  (cytosol)
   Genes: CP102277_1_3077 or CP102277_1_834
   KEGG R01900; MetaNetX MNXR95387

9. citrate hydro-lyase (cis-aconitate-forming), EC 4.2.1.3
   Citrate <-> H2O + cis-Aconitate  (cytosol)
   Genes: CP102277_1_3077 or CP102277_1_834
   KEGG R01325; MetaNetX MNXR95386

10. isocitrate hydro-lyase (cis-aconitate-forming), EC 4.2.1.3
   D-threo-Isocitric acid <-> H2O + cis-Aconitate  (cytosol)
   Genes: CP102277_1_3077 or CP102277_1_834

11. isocitrate hydro-lyase (cis-aconitate-forming), EC 4.2.1.3
   D-erythro-Isocitric acid <-> H2O + cis-Aconitate  (cytosol)
   Genes: CP102277_1_3077 or CP102277_1_834

12. citrate hydroxymutase, EC 4.2.1.3
   Citrate <-> D-threo-Isocitric acid  (cytosol)
   Genes: CP102277_1_3077 or CP102277_1_834

13. Isocitrate:NADP+ oxidoreductase (decarboxylating), EC 1.1.1.42
   NADP + D-threo-Isocitric acid -> CO2 + NADPH + 2-Oxoglutarate  (cytosol)
   Genes: CP102277_1_1364

14. citrate hydroxymutase, EC 4.2.1.3
   Citrate <-> D-erythro-Isocitric acid  (cytosol)
   Genes: CP102277_1_3077 or CP102277_1_834

15. Isocitrate:NADP+ oxidoreductase (decarboxylating), EC 1.1.1.42
   NADP + D-erythro-Isocitric acid -> CO2 + NADPH + 2-Oxoglutarate  (cytosol)
   Genes: CP102277_1_1364

16. (S)-malate hydro-lyase (fumarate-forming), EC 4.2.1.2
   L-Malate <-> H2O + Fumarate  (cytosol)
   Genes: CP102277_1_1824
   KEGG R01082; MetaNetX MNXR99705

17. fumarate reductase, EC 1.3.5.1
   Fumarate + Menaquinol 8 -> Succinate + Menaquinone 8  (cytosol)

18. Succinate:CoA ligase (ADP-forming), EC 6.2.1.5
   ATP + CoA + Succinate <-> Phosphate + ADP + Succinyl-CoA  (cytosol)
   KEGG R00405; MetaNetX MNXR104635

19. fumarate reductase complex (i.e. FRD, involved in anaerobic respiration, repressed in aerobic respiration), EC 1.3.5.1
   Succinate + Ubiquinone-8 -> Fumarate + Ubiquinol-8  (cytosol)

20. fumarate reductase, EC 1.3.5.1
   Fumarate + 2-Demethylmenaquinol 8 -> Succinate + 2-Demethylmenaquinone 8  (cytosol)

21. Succinic dehydrogenase, EC 1.3.5.1
   Succinate + Ubiquinone-6 -> Fumarate + Ubiquinol-6  (cytosol)

22. fumarate reductase, EC 1.3.5.1
   Fumarate + Menaquinol6 -> Succinate + Menaquinone6  (cytosol)

23. succinate dehydrogenase (menaquinol 7:0 proton), EC 1.3.5.1
   Fumarate [cytosol] + mql7 [extracellular space] <-> Succinate [cytosol] + Menaquinone 7 [extracellular space]

24. succinate dehydrogenase (methylmenaquinol 7: 0proton), EC 1.3.5.1
   Fumarate [cytosol] + methymenaquinol 7 [extracellular space] -> Succinate [cytosol] + methylmenaquinone 7 [extracellular space]

25. Itaconate:CoA ligase (ADP-forming), EC 6.2.1.5
   H+ + ATP + CoA + Itaconate <-> Phosphate + ADP + Itaconyl-CoA  (cytosol)
   KEGG R02404; MetaNetX MNXR100884

Genes: CP102277_1_1364, CP102277_1_1362, CP102277_1_1824, CP102277_1_3077, CP102277_1_834